One subsystem of filtered-Reactions.tbl (DriesClose/Validation-PaRMMoSaHN), a genome-scale metabolic model of an organism or community that the file does not name: 19 reactions and 6 genes.

- Phosphate + Acetyl-CoA <-> CoA + Acetylphosphate in the cytosol. acetyl-CoA:phosphate acetyltransferase (EC 2.3.1.8), encoded by NOEMGP_01585.
- ATP + Acetate <-> ADP + Acetylphosphate in the cytosol. ATP:acetate phosphotransferase (EC 2.7.2.1), encoded by NOEMGP_01590.
- NAD + Ethanol <-> H+ + NADH + Acetaldehyde in the cytosol. Ethanol:NAD+ oxidoreductase (EC 1.1.1.1), encoded by NOEMGP_11310 or NOEMGP_12045.
- NAD + Glycerol <-> H+ + NADH + D-Glyceraldehyde in the cytosol. Glycerol:NAD+ oxidoreductase (EC 1.1.1.1), encoded by NOEMGP_11310 or NOEMGP_12045.
- NAD + Retinol <-> H+ + NADH + Retinal in the cytosol. Retinol:NAD+ oxidoreductase (EC 1.1.1.1), encoded by NOEMGP_11310 or NOEMGP_12045.
- H+ + NADH + Propanal <-> NAD + Optal in the cytosol. Propane-1,3-diol:NAD+ 1-oxidoreductase (EC 1.1.1.1), encoded by NOEMGP_07960 or NOEMGP_11310 or NOEMGP_12045 or NOEMGP_14250.
- NAD + 2-phenylethanol <-> H+ + NADH + alpha-Tolualdehyde in the cytosol. Phenylethylalcohol:NAD+ oxidoreductase (EC 1.1.1.1), encoded by NOEMGP_11310 or NOEMGP_12045.
- NAD + Tyrosol <-> H+ + NADH + 4-Hydroxyphenylacetaldehyde in the cytosol. 4-Hydroxyphenylethanol:NAD+ oxidoreductase (EC 1.1.1.1), encoded by NOEMGP_11310 or NOEMGP_12045.
- NAD + 5beta-Cholestane-3alpha,7alpha,26-triol <-> H+ + NADH + 3alpha,7alpha-Dihydroxy-5beta-cholestan-26-al in the cytosol. rxn03282 (EC 1.1.1.1), encoded by NOEMGP_11310 or NOEMGP_12045.
- NAD + 3,4-Dihydroxyphenylethyleneglycol <-> H+ + NADH + 3,4-Dihydroxymandelaldehyde in the cytosol. 3,4-Dihydroxyphenylethyleneglycol:NAD+ oxidoreductase (EC 1.1.1.1), encoded by NOEMGP_11310 or NOEMGP_12045.
- NAD + Isoamyl alcohol <-> H+ + NADH + 3-Methylbutanal in the cytosol. 3-Methylbutanol:NAD(P) oxidoreductase (EC 1.1.1.1), encoded by NOEMGP_11310 or NOEMGP_12045.
- NAD + 1-Naphthalenemethanol <-> H+ + NADH + 1-Naphthaldehyde in the cytosol. 1-hydroxymethylnaphthalene:NAD+ oxidoreductase (EC 1.1.1.1), encoded by NOEMGP_11310 or NOEMGP_12045.
- NAD + (2-Naphthyl)methanol <-> H+ + NADH + 2-Naphthaldehyde in the cytosol. (2-naphthyl)methanol:NAD+ oxidoreductase (EC 1.1.1.1), encoded by NOEMGP_11310 or NOEMGP_12045.
- H+ + NADH + Chloral hydrate -> H2O + NAD + Trichloroethanol in the cytosol. Trichloroethanol:NAD+ oxidoreductase (EC 1.1.1.1), encoded by NOEMGP_11310 or NOEMGP_12045.
- H+ + NADH + Aldophosphamide <-> NAD + Alcophosphamide in the cytosol. alcophosphamide:NAD+ oxidoreductase (EC 1.1.1.1), encoded by NOEMGP_11310 or NOEMGP_12045.
- NAD + 2-Phenyl-1,3-propanediol monocarbamate <-> H+ + NADH + 3-Carbamoyl-2-phenylpropionaldehyde in the cytosol. 2-phenyl-1,3-propanediol monocarbamate:NAD+ oxidoreductase (EC 1.1.1.1), encoded by NOEMGP_11310 or NOEMGP_12045.
- NAD + 4-Hydroxy-5-phenyltetrahydro-1,3-oxazin-2-one <-> H+ + NADH + 5-Phenyl-1,3-oxazinane-2,4-dione in the cytosol. 4-hydroxy-5-phenyltetrahydro-1,3-oxazin-2-one:NAD+ oxidoreductase (EC 1.1.1.1), encoded by NOEMGP_11310 or NOEMGP_12045.
- NAD + trans-3-Chloro-2-propene-1-ol <-> H+ + NADH + 3-Chloroallyl aldehyde in the cytosol. trans-3-Chloro-2-propene-1-ol:NAD+ oxidoreductase (EC 1.1.1.1), encoded by NOEMGP_11310 or NOEMGP_12045.
- NAD + cis-3-Chloro-2-propene-1-ol <-> H+ + NADH + cis-3-Chloroallyl aldehyde in the cytosol. cis-3-Chloro-2-propene-1-ol:NAD+ oxidoreductase (EC 1.1.1.1), encoded by NOEMGP_11310 or NOEMGP_12045.

Subsystem: acetylene degradation